Galactose metabolism in Polymorphum gilvum (strain LMG 25793 / CGMCC 1.9160 / SL003B-26A1)
Subsystem of Path2Models BMID000000141269, a genome-scale metabolic model of Polymorphum gilvum (strain LMG 25793 / CGMCC 1.9160 / SL003B-26A1). It holds 8 reactions and 9 genes.
The model assigns no subsystems; reactions are grouped by the KEGG pathway of their KEGG reaction, so a group may be only a fragment of its pathway. Arrows are two-way because the pipeline did not curate directions.

1. alpha-D-Glucose 1-phosphate 1,6-phosphomutase, EC 5.4.2.10, 5.4.2.2, 5.4.2.5, 5.4.2.6, 5.4.2.8
   alpha-D-glucose 6-phosphate(2-) ⇌ alpha-D-glucose 1-phosphate(2-)  (intracellular)
   Genes: SL003B_3676 or MetaCyc_GJ0L_3722_MONOMER

2. UTP:alpha-D-glucose-1-phosphate uridylyltransferase, EC 2.7.7.9
   H(+) + diphosphate(3-) + UDP-D-glucose(2-) ⇌ H(+) + UTP (3-) + alpha-D-glucose 1-phosphate(2-)  (intracellular)
   Genes: SL003B_2229 or MetaCyc_GJ0L_2265_MONOMER

3. UDP-glucose:alpha-D-galactose-1-phosphate uridylyltransferase, EC 2.7.7.12
   alpha-D-galactose 1-phosphate(2-) + UDP-D-glucose(2-) ⇌ alpha-D-glucose 1-phosphate(2-) + UDP-alpha-D-galactose  (intracellular)

4. UDP-glucose 4-epimerase, EC 5.1.3.2
   UDP-D-glucose(2-) ⇌ UDP-alpha-D-galactose  (intracellular)
   Genes: SL003B_3030 or MetaCyc_GJ0L_1149_MONOMER or MetaCyc_GJ0L_3071_MONOMER

5. UDP-D-galactopyranose furanomutase, EC 5.4.99.9
   UDP-alpha-D-galactose ⇌ UDP-alpha-D-galactofuranose  (intracellular)

6. ATP:alpha-D-glucose 6-phosphotransferase, EC 2.7.1.1, 2.7.1.2
   H(+) + alpha-D-glucose 6-phosphate(2-) + ADP ⇌ ATP + alpha-D-glucose  (intracellular)
   Genes: SL003B_3698

7. alpha-D-Glucose 6-phosphate phosphohydrolase, EC 3.1.3.9
   H2O + alpha-D-glucose 6-phosphate(2-) ⇌ phosphate + alpha-D-glucose  (intracellular)
   Genes: SL003B_3698

8. sucrose glucohydrolase, EC 3.2.1.10, 3.2.1.20, 3.2.1.26, 3.2.1.48
   sucrose + H2O ⇌ beta-D-fructofuranose + D-glucopyranose  (intracellular)
   Genes: SL003B_3202